# Histidine metabolism - Brucella abortus bv. 2 86/8/59
KEGG pathway babo00340
Organism: Brucella abortus bv. 2 86/8/59 (Prokaryotes > Bacteria > Alphaproteobacteria > Brucella)
The steps and any description are KEGG's general ones. This genome's genes are matched to them by orthology.
Class: Metabolism > Amino acid metabolism

[Histidine biosynthesis, PRPP => histidine (module M00026, complete in this genome)]
(1) 5-Phospho-alpha-D-ribose 1-diphosphate <=> 1-(5-Phospho-D-ribosyl)-ATP. 1-(5-Phospho-D-ribosyl)-ATP + Diphosphate <=> ATP + 5-Phospho-alpha-D-ribose 1-diphosphate (R01071, EC 2.4.2.17). Catalysed by ATP phosphoribosyltransferase: hisG (DK55_2180); ATP phosphoribosyltransferase regulatory subunit: DK55_2179.
(2) 1-(5-Phospho-D-ribosyl)-ATP => Phosphoribosyl-AMP. 1-(5-Phospho-D-ribosyl)-ATP + H2O <=> Phosphoribosyl-AMP + Diphosphate (R04035, EC 3.6.1.31). Catalysed by phosphoribosyl-ATP pyrophosphohydrolase: hisE (DK55_2020).
(3) Phosphoribosyl-AMP => 5-(5-Phospho-D-ribosylaminoformimino)-1-(5-phosphoribosyl)-imidazole-4-carboxamide. Phosphoribosyl-AMP + H2O <=> 5-(5-Phospho-D-ribosylaminoformimino)-1-(5-phosphoribosyl)-imidazole-4-carboxamide (R04037, EC 3.5.4.19). Catalysed by phosphoribosyl-AMP cyclohydrolase: DK55_1081.
(4) 5-(5-Phospho-D-ribosylaminoformimino)-1-(5-phosphoribosyl)-imidazole-4-carboxamide <=> N-(5'-Phospho-D-1'-ribulosylformimino)-5-amino-1-(5''-phospho-D-ribosyl)-4-imidazolecarboxamide (R04640, EC 5.3.1.16). Catalysed by phosphoribosylformimino-5-aminoimidazole carboxamide ribotide isomerase: hisA (DK55_2018).
(5) N-(5'-Phospho-D-1'-ribulosylformimino)-5-amino-1-(5''-phospho-D-ribosyl)-4-imidazolecarboxamide => D-erythro-1-(Imidazol-4-yl)glycerol 3-phosphate. N-(5'-Phospho-D-1'-ribulosylformimino)-5-amino-1-(5''-phospho-D-ribosyl)-4-imidazolecarboxamide + L-Glutamine <=> D-erythro-1-(Imidazol-4-yl)glycerol 3-phosphate + 1-(5'-Phosphoribosyl)-5-amino-4-imidazolecarboxamide + L-Glutamate (R04558, EC 4.3.2.10). Catalysed by imidazole glycerol-phosphate synthase subunit HisF: hisF (DK55_2019); imidazole glycerol-phosphate synthase subunit HisH: hisH (DK55_2017).
(6) D-erythro-1-(Imidazol-4-yl)glycerol 3-phosphate => 3-(Imidazol-4-yl)-2-oxopropyl phosphate. D-erythro-1-(Imidazol-4-yl)glycerol 3-phosphate <=> 3-(Imidazol-4-yl)-2-oxopropyl phosphate + H2O (R03457, EC 4.2.1.19). Catalysed by imidazoleglycerol-phosphate dehydratase: DK55_2015.
(7) 3-(Imidazol-4-yl)-2-oxopropyl phosphate <=> L-Histidinol phosphate. L-Histidinol phosphate + 2-Oxoglutarate <=> 3-(Imidazol-4-yl)-2-oxopropyl phosphate + L-Glutamate (R03243, EC 2.6.1.9). Catalysed by histidinol-phosphate aminotransferase: hisC (DK55_1923), DK55_660.
(8) L-Histidinol phosphate => L-Histidinol. L-Histidinol phosphate + H2O <=> L-Histidinol + Orthophosphate (R03013, EC 3.1.3.15). Catalysed by histidinol-phosphatase: hisN (DK55_3153).
(9) L-Histidinol => L-Histidinal. L-Histidinol + NAD+ <=> L-Histidinal + NADH + H+ (R03012, EC 1.1.1.23). Catalysed by histidinol dehydrogenase: hisD (DK55_303).
(10) L-Histidinal => L-Histidine. L-Histidinal + H2O + NAD+ <=> L-Histidine + NADH + H+ (R01163, EC 1.1.1.23). Catalysed by histidinol dehydrogenase: hisD.

[Histidine degradation, histidine => N-formiminoglutamate => glutamate (module M00045, complete in this genome)]
(1) L-Histidine => Urocanate. L-Histidine <=> Urocanate + Ammonia (R01168, EC 4.3.1.3). Catalysed by histidine ammonia-lyase: hutH (DK55_2297).
(2) Urocanate => 4-Imidazolone-5-propanoate. 4-Imidazolone-5-propanoate <=> Urocanate + H2O (R02914, EC 4.2.1.49). Catalysed by urocanate hydratase: hutU (DK55_2295).
(3) 4-Imidazolone-5-propanoate => N-Formimino-L-glutamate. 4-Imidazolone-5-propanoate + H2O <=> N-Formimino-L-glutamate (R02288, EC 3.5.2.7). Catalysed by imidazolonepropionase: hutI (DK55_2298).
(4) N-Formimino-L-glutamate => N-Formyl-L-glutamate. N-Formimino-L-glutamate + H2O <=> N-Formyl-L-glutamate + Ammonia (R02286, EC 3.5.3.13). Catalysed by formimidoylglutamate deiminase: hutF (DK55_2299).
(5) N-Formyl-L-glutamate => L-Glutamate. N-Formyl-L-glutamate + H2O <=> Formate + L-Glutamate (R00525, EC 3.5.1.68). Catalysed by N-formylglutamate deformylase: hutG (DK55_2296).

[Further reactions]
* L-Glutamate + L-Cysteine => gamma-L-Glutamyl-L-cysteine. ATP + L-Glutamate + L-Cysteine <=> ADP + Orthophosphate + gamma-L-Glutamyl-L-cysteine (R00894, EC 6.3.2.2). Catalysed by glutamate---cysteine ligase: DK55_2462.
* Imidazole-4-acetaldehyde => Imidazole-4-acetate. Imidazole-4-acetaldehyde + NAD+ + H2O <=> Imidazole-4-acetate + NADH + H+ (R04065, EC 1.2.1.3). Catalysed by aldehyde dehydrogenase (NAD+): DK55_216, aldA (DK55_2543), DK55_2920.

[Modules complete in this genome]
* Histidine biosynthesis, PRPP => histidine (M00026)
* Histidine degradation, histidine => N-formiminoglutamate => glutamate (M00045)
